SRR9206137.asm1 (Gibbons-Lab/2021_microbiome_course_data): Valine, leucine, and isoleucine metabolism
Organism: an organism or community that the file does not name
23 reactions and 23 genes.
The model file names no subsystems; reactions are grouped by the subsystem or pathway that their identifiers have in BiGG, VMH, KEGG or MetaCyc, so a group may be only a fragment of its pathway.

1. L 3 aminoisobutyrate transaminase (3AIBT2)
   L-Alanine + (S)-Methylmalonate semialdehyde <=> L-3-Amino-isobutanoate + Pyruvate  (cytosol)
   Genes: k141_65_94

2. 2-aceto-2-hydroxybutanoate synthase (ACHBS), EC 2.2.1.6
   2-Oxobutanoate + H+ + Pyruvate => (S)-2-Aceto-2-hydroxybutanoate + CO2  (cytosol)
   Genes: k141_10_79 or k141_67_12 or k141_7_289 or (k141_30_18 and k141_67_12) or (k141_30_18 and k141_7_289)
   Rhea 27654, 27655; KEGG R08648; MetaNetX MNXR95260

3. Ketol-acid reductoisomerase (2-Acetolactate) (KARA2), EC 1.1.1.86
   (S)-2-Aceto-2-hydroxybutanoate + H+ + NADPH <=> (R)-2,3-Dihydroxy-3-methylpentanoate + NADP+  (cytosol)
   Genes: k141_67_9
   Rhea 13493, 13494; MetaNetX MNXR100902

4. Dihydroxy-acid dehydratase (2,3-dihydroxy-3-methylpentanoate) (DHAD2), EC 4.2.1.9
   (R)-2,3-Dihydroxy-3-methylpentanoate => (S)-3-Methyl-2-oxopentanoate + H2O  (cytosol)
   Genes: k141_67_13
   Rhea 27694, 27695; KEGG R05070; MetaNetX MNXR97359

5. Isoleucine transaminase (ILETA), EC 2.6.1.42
   2-Oxoglutarate + L-Isoleucine <=> (S)-3-Methyl-2-oxopentanoate + L-Glutamate  (cytosol)
   Genes: k141_52_24
   Rhea 24801, 24802; KEGG R02199; MetaNetX MNXR96228

6. Leucine transaminase (LEUTA), EC 2.6.1.42, 2.6.1.6, 2.6.1.67
   2-Oxoglutarate + L-Leucine <=> 4-Methyl-2-oxopentanoate + L-Glutamate  (cytosol)
   Genes: k141_52_24
   Rhea 18321, 18322; KEGG R01090; MetaNetX MNXR96229

7. Leucine transaminase (irreversible) (LEUTAi), EC 2.6.1.42, 2.6.1.6, 2.6.1.67
   4-Methyl-2-oxopentanoate + L-Glutamate => 2-Oxoglutarate + L-Leucine  (cytosol)
   Genes: k141_52_58
   Rhea 18321, 18322; KEGG R01090; MetaNetX MNXR96229

8. Valine transaminase (VALTA), EC 2.6.1.42, 2.6.1.6
   2-Oxoglutarate + L-Valine <=> 3-Methyl-2-oxobutanoate + L-Glutamate  (cytosol)
   Genes: k141_52_24 or k141_7_187
   Rhea 24813, 24814; KEGG R01214; MetaNetX MNXR96230

9. 2-isopropylmalate synthase (IPPS), EC 2.3.3.13
   3-Methyl-2-oxobutanoate + Acetyl-CoA + H2O => 3-Carboxy-3-hydroxy-4-methylpentanoate + CoA + H+  (cytosol)
   Genes: k141_104_26 or k141_104_29
   Rhea 21524, 21525; KEGG R01213; MetaNetX MNXR100879

10. 2-isopropylmalate hydratase (IPPMIb), EC 4.2.1.33
   2-Isopropylmaleate + H2O <=> 3-Carboxy-3-hydroxy-4-methylpentanoate  (cytosol)
   Genes: k141_104_27 or k141_104_28 or (k141_104_27 and k141_104_28)
   Rhea 16293, 16294; KEGG R03968; MetaNetX MNXR100826

11. Valine-pyruvate aminotransferase (VPAMTr), EC 2.6.1.66
   3-Methyl-2-oxobutanoate + L-Alanine <=> Pyruvate + L-Valine  (cytosol)
   Genes: k141_143_59 or k141_91_4
   Rhea 22912, 22913; KEGG R01215; MetaNetX MNXR105217

12. Acetolactate synthase (ACLS), EC 2.2.1.6
   H+ + 2 Pyruvate => (S)-2-Acetolactate + CO2  (cytosol)
   Genes: k141_10_79 or k141_67_12 or k141_7_289 or (k141_30_18 and k141_67_12) or (k141_30_18 and k141_7_289)
   Rhea 25249, 25250; KEGG R00226; MetaNetX MNXR95271

13. Ketol-acid reductoisomerase (2,3-dihydroxy-3-methylbutanoate) (KARA1), EC 1.1.1.383, 1.1.1.86
   (R)-2,3-Dihydroxy-3-methylbutanoate + NADP+ <=> (S)-2-Acetolactate + H+ + NADPH  (cytosol)
   Genes: k141_67_9
   Rhea 22068, 22069; KEGG R04439; MetaNetX MNXR97523

14. Acyl CoA dehydrogenase  isobutyryl CoA (ACOADH2), EC 1.3.99.2
   2 Isobutyryl-CoA + O2 => 2 2-Methylprop-2-enoyl-CoA + 2 H2O  (cytosol)
   MetaNetX MNXR95362

15. Dihydroxy-acid dehydratase (2,3-dihydroxy-3-methylbutanoate) (DHAD1), EC 4.2.1.9
   (R)-2,3-Dihydroxy-3-methylbutanoate => 3-Methyl-2-oxobutanoate + H2O  (cytosol)
   Genes: k141_67_13
   Rhea 24809, 24810; KEGG R04441; MetaNetX MNXR97358

16. IBHH
   2 methylbutyraldehyde + NADH <=> H+ + Isobutanol + NAD+  (cytosol)
   Genes: k141_91_66

17. 3-isopropylmalate dehydrogenase (IPMD), EC 1.1.1.85
   3-Carboxy-2-hydroxy-4-methylpentanoate + NAD+ => 3-Carboxy-4-methyl-2-oxopentanoate + H+ + NADH  (cytosol)
   Genes: k141_104_25 or k141_67_5
   Rhea 10892, 10893; KEGG R04426; MetaNetX MNXR100878

18. 2-Oxo-4-methyl-3-carboxypentanoate decarboxylation (OMCDC), EC 1.1.1.85
   3-Carboxy-4-methyl-2-oxopentanoate + H+ => 4-Methyl-2-oxopentanoate + CO2  (cytosol)
   Genes: k141_104_25 or k141_67_5 (can also be spontaneous)
   Rhea 25078, 25079; KEGG R01652; MetaNetX MNXR102180

19. 3-isopropylmalate dehydratase (IPPMIa), EC 4.2.1.33
   3-Carboxy-2-hydroxy-4-methylpentanoate <=> 2-Isopropylmaleate + H2O  (cytosol)
   Genes: k141_104_27 or k141_104_28 or (k141_104_27 and k141_104_28)
   Rhea 10676, 10677; KEGG R04001; MetaNetX MNXR100827

20. Isovaleryl CoA synthetase (IVCS)
   3-Methylbutanoic acid + ATP + CoA => AMP + Isovaleryl-CoA + Diphosphate  (cytosol)
   Genes: k141_25_6

21. MB2CFO
   FAD + 2-methylbutanoyl-CoA => Trans-2-Methylbut-2-enoyl-CoA + FADH2 + 4 H+  (cytosol)
   Genes: k141_7_278

22. L-threonine deaminase (THRD_L), EC 4.3.1.19
   L-Threonine => 2-Oxobutanoate + Ammonium  (cytosol)
   Genes: k141_10_19 or k141_30_82 or k141_67_12
   Rhea 22108, 22109; KEGG R00996; MetaNetX MNXR104714

23. Isoleucine biosynthesi step i (ilvg)
   2-Oxobutanoate + Hydroxy ethyl Thiamin diphosphate => (S)-2-Aceto-2-hydroxybutanoate + Thiamine diphosphate  (cytosol)
   Genes: k141_67_12
   MetaNetX MNXR105294

Genes: k141_65_94, k141_10_79, k141_67_12, k141_7_289, k141_30_18, k141_67_13, k141_91_66, k141_52_24, k141_104_25, k141_67_5, k141_104_27, k141_104_28, k141_104_26, k141_104_29, k141_25_6, k141_67_9, k141_52_58, k141_7_278, k141_10_19, k141_30_82, k141_7_187, k141_143_59, k141_91_4